One subsystem of AGORA2 Fusobacterium necrophorum D12, a genome-scale metabolic model of Fusobacterium necrophorum D12, version 2.01: 9 reactions and 7 genes.

reaction | equation | compartment | EC | gene rule | PMID
acyl-carrier protein synthase | apoprotein + CoA => acyl carrier protein + H+ + adenosine 3,5-bismonophosphate(4-) | cytosol | 2.7.8.7 | 556263.3.peg.1557 | -
3-methyl-2-oxobutanoate hydroxymethyltransferase | 3-methyl-2-oxobutanoate + H2O + 5,10-Methylenetetrahydrofolate => 2-Dehydropantoate + 5,6,7,8-Tetrahydrofolate | cytosol | 2.1.2.11 | 556263.3.peg.450 | -
pantothenate synthase | beta-alanine + ATP + (R)-Pantoate => AMP + H+ + (R)-Pantothenate + Diphosphate | cytosol | 6.3.2.1 | 556263.3.peg.447 | -
Pantothenate Kinase | ATP + (R)-Pantothenate => D-4-Phosphopantothenate + ADP + H+ | cytosol | 2.7.1.33 | 556263.3.peg.1569 | -
Phosphopantothenate-Cysteine Ligase | D-4-Phosphopantothenate + ATP + L-cysteine => N-((R)-4-Phosphopantothenoyl)-L-cysteine + AMP + H+ + Diphosphate | cytosol | 6.3.2.-, 6.3.2.5 | 556263.3.peg.1476 | -
Phosphopantothenoylcysteine Decarboxylase | N-((R)-4-Phosphopantothenoyl)-L-cysteine + H+ => CO2 + Pantetheine 4-phosphate | cytosol | 4.1.1.36 | 556263.3.peg.1476 | -
Phosphopantetheine Adenylyltransferase (Ec 2.7.7.3) | ATP + H+ + Pantetheine 4-phosphate => Dephospho-CoA + Diphosphate | cytosol | - | 556263.3.peg.32 | -
Dephospho Coenzyme A Kinase | ATP + Dephospho-CoA => ADP + CoA + H+ | cytosol | 2.7.1.24 | 556263.3.peg.815 | -
(R)-4-Phosphopantothenate:L-Cysteine Ligase Ec:6.3.2.5 | D-4-Phosphopantothenate + CTP + L-cysteine => N-((R)-4-Phosphopantothenoyl)-L-cysteine + CMP + H+ + Diphosphate | cytosol | 6.3.2.5 | 556263.3.peg.1476 | -

Genes: 556263.3.peg.1557, 556263.3.peg.815, 556263.3.peg.450, 556263.3.peg.447, 556263.3.peg.1569, 556263.3.peg.1476, 556263.3.peg.32

Subsystem: CoA synthesis